# Efferocytosis - Hydrogenophaga sp. ANAO-22
KEGG pathway hyda04148
Organism: Hydrogenophaga sp. ANAO-22 (Prokaryotes > Bacteria > Betaproteobacteria > Hydrogenophaga)
Derived from the reference map by orthology, which does not show that the pathway is active here.
Class: Cellular Processes > Transport and catabolism

## Genes
  rocF (ABSY19_17715): (GenBank) arginase [K01476; EC 3.5.3.1]
  petA (ABSY19_00525): (GenBank) ubiquinol-cytochrome c reductase iron-sulfur subunit [K00411; EC 7.1.1.8]
  petA (ABSY19_08615): (GenBank) ubiquinol-cytochrome c reductase iron-sulfur subunit [K00411; EC 7.1.1.8]
